One subsystem of 729.347 (emmamglass/PATHGENN), a genome-scale metabolic model of Parahaemophilus parainfluenzae: 11 reactions and 4 genes.
The model file names no subsystems; reactions are grouped by the subsystem or pathway that their identifiers have in BiGG, VMH, KEGG or MetaCyc, so a group may be only a fragment of its pathway.
Identifiers like hpr:PARA_18690 are KEGG genes, often of other species, which seem to stand in for this genome's matching genes.

reaction | equation | compartment | EC | gene rule | PMID
Valine Transaminase | 2-Oxoglutarate + L-Valine <-> L-Glutamate + 3-Methyl-2-oxobutanoate | cytosol | 2.6.1.42, 2.6.1.6 | hpr:PARA_18690 | -
Isoleucine Transaminase | L-Isoleucine + 2-Oxoglutarate <-> 3MOP + L-Glutamate | cytosol | 2.6.1.42 | hpr:PARA_18690 | -
BRANCHED-CHAINAMINOTRANSFERLEU-RXN | L-Leucine + 2-Oxoglutarate <-> 4MOP + L-Glutamate | cytosol | 2.6.1.42, 2.6.1.6, 2.6.1.67 | hpr:PARA_18690 | -
3-methyl-2-oxobutanoate dehydrogenase, 4-Methyl-2-oxopentanoate transforming | TPP + H+ + 4MOP <-> 3-Methyl-1-hydroxybutyl-TPP + CO2 | cytosol | 1.2.4.4 | phm:PSMK_10410 | -
3-methyl-2-oxobutanoate dehydrogenase, 3-Methyl-2-oxopentanoate transforming | TPP + H+ + 3MOP <-> 2-Methyl-1-hydroxybutyl-TPP + CO2 | cytosol | 1.2.4.4 | phm:PSMK_10410 | -
3-methyl-2-oxobutanoate dehydrogenase | TPP + H+ + 3-Methyl-2-oxobutanoate <-> CO2 + 2-Methyl-1-hydroxypropyl-TPP | cytosol | 1.2.4.4 | phm:PSMK_10410 | -
3-methyl-2-oxobutanoate dehydrogenase, 2-Methyl-1-hydroxypropyl-ThPP transforming | 2-Methyl-1-hydroxypropyl-TPP + Lipoamide <-> TPP + S-(2-Methylpropionyl)-dihydrolipoamide | cytosol | 1.2.4.4 | phm:PSMK_10410 | -
(S)-3-Hydroxyisobutyryl-CoA hydro-lyase | Methacrylyl-CoA + H2O <-> (S)-3-Hydroxyisobutyryl-CoA | cytosol | 4.2.1.17 | dex:HWD60_13890 | -
Enoyl-Coa Hydratase, 3-Hydroxyisovaleryl-Coa Forming | Dimethylacryloyl-CoA + H2O <-> 3-Hydroxyisovaleryl-CoA | cytosol | 4.2.1.17 | dex:HWD60_13890 | -
Unsaturated Acyl-Coa Hydratase | 2-methyl-3-hydroxy-butyryl-CoA <-> Tiglyl-CoA + H2O | cytosol | 4.2.1.17 | dex:HWD60_13890 | -
(S)-Methylmalonate semialdehyde:NAD+ oxidoreductase | 3-Oxo-2-methylpropanoate + H2O + NAD <-> Methylmalonate + NADH + 2 H+ | cytosol | 1.2.1.3 | aseg:NCTC10977_01488 | -

Subsystem: Valine, leucine and isoleucine degradation